Chloroalkane and chloroalkene degradation in Yersinia pestis (strain D106004)
Subsystem of Path2Models BMID000000140870, a genome-scale metabolic model of Yersinia pestis (strain D106004). It holds 4 reactions and 3 genes.
The model assigns no subsystems; reactions are grouped by the KEGG pathway of their KEGG reaction, so a group may be only a fragment of its pathway. Arrows are two-way because the pipeline did not curate directions.

1. trans-3-Chloro-2-propene-1-ol:NAD+ oxidoreductase, EC 1.1.1.1
   H(+) + NADH(2-) + trans-3-Chloroallyl aldehyde <-> 3-chloroprop-2-en-1-ol + NAD(+)  (intracellular)
   Genes: YPD4_1335 or YPD4_1917

2. cis-3-chloro-2-propene-1-ol:NAD+ oxidoreductase, EC 1.1.1.1
   H(+) + NADH(2-) + cis-3-Chloroallyl aldehyde <-> cis-3-chloroprop-2-en-1-ol + NAD(+)  (intracellular)
   Genes: YPD4_1335 or YPD4_1917

3. toluene dioxygenase, EC 1.14.12.11
   4 H(+) + 3 Cl(-) + glyoxylate + NAD(+) <-> H(+) + NADH(2-) + trichloroethene + H2O + dioxygen  (intracellular)
   Genes: YPD4_0755

4. toluene dioxygenase, EC 1.14.12.11
   5 H(+) + 2 formate + 3 Cl(-) + NAD(+) <-> H(+) + NADH(2-) + trichloroethene + 2 H2O + dioxygen  (intracellular)
   Genes: YPD4_0755

Genes: YPD4_1335, YPD4_1917, YPD4_0755